One subsystem of iMK_draft05 (jdtibochab/sensitivityAnalysis), a genome-scale metabolic model of an organism or community that the file does not name: 7 reactions and 13 genes.
The model file names no subsystems; reactions are grouped by the subsystem or pathway that their identifiers have in BiGG, VMH, KEGG or MetaCyc, so a group may be only a fragment of its pathway.

1. Urease, mitochondria, EC 6.3.4.6
   2 H+ + H2O + Urea CH4N2O → 2 Ammonium + CO2  (mitochondria)
   Genes: CylT004761-RA or CylT007408-RA or CylT010832-RA or CylT027817-RA or CylT027818-RA or CylT029379-RA
   Note: Reaction included by getModelFromHomology

2. Nitrite reductase (NADPH), chloroplast
   5 H+ + 3 NADPH + Nitrite → Ammonium + 2 H2O + 3 NADP+  (chloroplast)
   Genes: CylT003420-RA
   Note: Reaction included by getModelFromHomology

3. Glutamate dehydrogenase (NADP), mitochondrial, EC 1.4.1.13, 1.4.1.3, 1.4.1.4
   2-Oxoglutarate + Ammonium + H+ + NADPH ⇌ H2O + L-Glutamate + NADP+  (mitochondria)
   Genes: CylT009682-RA
   Note: Reaction included by getModelFromHomology

4. Nitric oxide dioxygenase, EC 1.14.12.17
   NADH + 2 O2 + 2 Nitric oxide → H+ + NAD+ + 2 Nitrate  (cytosol)
   Genes: CylT026534-RA

5. Nitrate reductase (NADH), EC 1.7.1.1, 1.7.1.2
   H+ + NADH + Nitrate → H2O + NAD+ + Nitrite  (cytosol)
   Genes: CylT009463-RA or CylT021654-RA or CylT024278-RA
   Note: Reaction included by getModelFromHomology

6. Nitrite reductase (ferredoxin)
   8 H+ + Nitrite + 6 Reduced ferredoxin → Ammonium + 2 H2O + 6 Oxidized ferredoxin  (cytosol)
   Genes: CylT014170-RA
   Note: Reaction included by getModelFromHomology

7. Nitric oxide dioxygenase, EC 1.14.12.17
   NADPH + 2 O2 + 2 Nitric oxide → H+ + NADP+ + 2 Nitrate  (cytosol)
   Genes: CylT026534-RA

Genes: CylT009463-RA, CylT021654-RA, CylT024278-RA, CylT014170-RA, CylT004761-RA, CylT007408-RA, CylT010832-RA, CylT027817-RA, CylT027818-RA, CylT029379-RA, CylT003420-RA, CylT009682-RA, CylT026534-RA

Subsystem: Nitrogen metabolism